Lightreactions in an organism or community that the file does not name (part 37 of 52)
Subsystem of Model Exported from COBRA Toolbox (emilpaulitz/PCM), a genome-scale metabolic model of an organism or community that the file does not name. It holds 1629 reactions and 110 genes.

1231. photosystem II (PSII_h_EXP_627), EC 1.10.3.9
   2 H2O, water [chloroplast] + 4 H+, proton [chloroplast] + 4 Photon [chloroplast] + 2 Plastoquinone-9 [chloroplast] + 0.0101535 prot_G00236 [chloroplast] + 0.00851752 prot_G00247 [chloroplast] + 0.0043989 prot_G00294 [chloroplast] + 0.00585607 prot_G00357 [chloroplast] + 0.00411388 prot_G00602 [chloroplast] + 0.00354605 prot_G00645 [chloroplast] + 0.00334461 prot_G00899 [chloroplast] + 0.0105954 prot_G00948 [chloroplast] + 0.00721216 prot_G00996 [chloroplast] + 0.0033811 prot_G01591 [chloroplast] + 0.0266649 prot_G01623 [chloroplast] + 0.0118793 prot_G01662 [chloroplast] + 0.0170967 prot_G01712 [chloroplast] + 0.0144323 prot_P56761 [chloroplast] + 0.00342562 prot_P56779 [chloroplast] + 0.00150243 prot_P56781 [chloroplast] + 0.0025454 prot_P56782 [chloroplast] + 0.00239724 prot_P56790 [chloroplast] + 0.00163125 prot_P60129 [chloroplast] + 0.00139477 prot_P61839 [chloroplast] + 0.00161446 prot_P62095 [chloroplast] + 0.00152104 prot_P62100 [chloroplast] + 0.00138054 prot_P62109 [chloroplast] + 0.00172321 prot_P62113 [chloroplast] → O2, oxygen [chloroplast] + 4 H+, proton [thylakoidLumen] + 2 Plastoquinol-9 [chloroplast]
   Genes: ATSah_0_CG10150 and ATSah_0_CG10560 and ATSah_0_CG10880 and ATSah_0_CG10990 and ATSah_0_1G15510 and ATSah_0_1G42560 and ATSah_0_1G60130 and ATSah_0_1G70900 and ATSah_0_2G15380 and ATSah_0_2G30860 and ATSah_0_3G30240 and ATSah_0_3G46130 and ATSah_0_4G29200 and AtCg00070 and AtCg00080 and AtCg00220 and AtCg00270 and AtCg00300 and AtCg00550 and AtCg00560 and AtCg00570 and AtCg00580 and AtCg00690 and AtCg00700

1232. photosystem II (PSII_h_EXP_628), EC 1.10.3.9
   2 H2O, water [chloroplast] + 4 H+, proton [chloroplast] + 4 Photon [chloroplast] + 2 Plastoquinone-9 [chloroplast] + 0.0101535 prot_G00236 [chloroplast] + 0.00851752 prot_G00247 [chloroplast] + 0.0043989 prot_G00294 [chloroplast] + 0.00585607 prot_G00357 [chloroplast] + 0.00411388 prot_G00602 [chloroplast] + 0.00354605 prot_G00645 [chloroplast] + 0.00334461 prot_G00899 [chloroplast] + 0.0105954 prot_G00948 [chloroplast] + 0.00721216 prot_G00996 [chloroplast] + 0.0170967 prot_G01606 [chloroplast] + 0.0266649 prot_G01623 [chloroplast] + 0.0033811 prot_G01701 [chloroplast] + 0.0118793 prot_G01704 [chloroplast] + 0.0144323 prot_P56761 [chloroplast] + 0.00342562 prot_P56779 [chloroplast] + 0.00150243 prot_P56781 [chloroplast] + 0.0025454 prot_P56782 [chloroplast] + 0.00239724 prot_P56790 [chloroplast] + 0.00163125 prot_P60129 [chloroplast] + 0.00139477 prot_P61839 [chloroplast] + 0.00161446 prot_P62095 [chloroplast] + 0.00152104 prot_P62100 [chloroplast] + 0.00138054 prot_P62109 [chloroplast] + 0.00172321 prot_P62113 [chloroplast] → O2, oxygen [chloroplast] + 4 H+, proton [thylakoidLumen] + 2 Plastoquinol-9 [chloroplast]
   Genes: ATSah_0_CG10040 and ATSah_0_CG10560 and ATSah_0_CG10890 and ATSah_0_CG11090 and ATSah_0_1G15510 and ATSah_0_1G42560 and ATSah_0_1G60130 and ATSah_0_1G70900 and ATSah_0_2G15380 and ATSah_0_2G30860 and ATSah_0_3G30240 and ATSah_0_3G46130 and ATSah_0_4G29200 and AtCg00070 and AtCg00080 and AtCg00220 and AtCg00270 and AtCg00300 and AtCg00550 and AtCg00560 and AtCg00570 and AtCg00580 and AtCg00690 and AtCg00700

1233. photosystem II (PSII_h_EXP_629), EC 1.10.3.9
   2 H2O, water [chloroplast] + 4 H+, proton [chloroplast] + 4 Photon [chloroplast] + 2 Plastoquinone-9 [chloroplast] + 0.0101535 prot_G00236 [chloroplast] + 0.00851752 prot_G00247 [chloroplast] + 0.0043989 prot_G00294 [chloroplast] + 0.00585607 prot_G00357 [chloroplast] + 0.00411388 prot_G00602 [chloroplast] + 0.00354605 prot_G00645 [chloroplast] + 0.00334461 prot_G00899 [chloroplast] + 0.0105954 prot_G00948 [chloroplast] + 0.00721216 prot_G00996 [chloroplast] + 0.0266649 prot_G01623 [chloroplast] + 0.0033811 prot_G01673 [chloroplast] + 0.0118793 prot_G01704 [chloroplast] + 0.0170967 prot_G01712 [chloroplast] + 0.0144323 prot_P56761 [chloroplast] + 0.00342562 prot_P56779 [chloroplast] + 0.00150243 prot_P56781 [chloroplast] + 0.0025454 prot_P56782 [chloroplast] + 0.00239724 prot_P56790 [chloroplast] + 0.00163125 prot_P60129 [chloroplast] + 0.00139477 prot_P61839 [chloroplast] + 0.00161446 prot_P62095 [chloroplast] + 0.00152104 prot_P62100 [chloroplast] + 0.00138054 prot_P62109 [chloroplast] + 0.00172321 prot_P62113 [chloroplast] → O2, oxygen [chloroplast] + 4 H+, proton [thylakoidLumen] + 2 Plastoquinol-9 [chloroplast]
   Genes: ATSah_0_CG10040 and ATSah_0_CG10560 and ATSah_0_CG10880 and ATSah_0_CG11100 and ATSah_0_1G15510 and ATSah_0_1G42560 and ATSah_0_1G60130 and ATSah_0_1G70900 and ATSah_0_2G15380 and ATSah_0_2G30860 and ATSah_0_3G30240 and ATSah_0_3G46130 and ATSah_0_4G29200 and AtCg00070 and AtCg00080 and AtCg00220 and AtCg00270 and AtCg00300 and AtCg00550 and AtCg00560 and AtCg00570 and AtCg00580 and AtCg00690 and AtCg00700

1234. photosystem II (PSII_h_EXP_63), EC 1.10.3.9
   2 H2O, water [chloroplast] + 4 H+, proton [chloroplast] + 4 Photon [chloroplast] + 2 Plastoquinone-9 [chloroplast] + 0.0101535 prot_G00236 [chloroplast] + 0.00851752 prot_G00247 [chloroplast] + 0.0043989 prot_G00294 [chloroplast] + 0.00585607 prot_G00357 [chloroplast] + 0.00411388 prot_G00602 [chloroplast] + 0.00354605 prot_G00645 [chloroplast] + 0.00334461 prot_G00899 [chloroplast] + 0.00721216 prot_G00996 [chloroplast] + 0.0106338 prot_G01424 [chloroplast] + 0.0266649 prot_G01579 [chloroplast] + 0.0170967 prot_G01606 [chloroplast] + 0.0118793 prot_G01693 [chloroplast] + 0.0033811 prot_G01701 [chloroplast] + 0.0144323 prot_P56761 [chloroplast] + 0.00342562 prot_P56779 [chloroplast] + 0.00150243 prot_P56781 [chloroplast] + 0.0025454 prot_P56782 [chloroplast] + 0.00239724 prot_P56790 [chloroplast] + 0.00163125 prot_P60129 [chloroplast] + 0.00139477 prot_P61839 [chloroplast] + 0.00161446 prot_P62095 [chloroplast] + 0.00152104 prot_P62100 [chloroplast] + 0.00138054 prot_P62109 [chloroplast] + 0.00172321 prot_P62113 [chloroplast] → O2, oxygen [chloroplast] + 4 H+, proton [thylakoidLumen] + 2 Plastoquinol-9 [chloroplast]
   Genes: ATSah_0_CG10480 and ATSah_0_CG10890 and ATSah_0_CG11090 and ATSah_0_CG11420 and ATSah_0_1G15510 and ATSah_0_1G42560 and ATSah_0_1G60130 and ATSah_0_1G70900 and ATSah_0_2G15380 and ATSah_0_2G30860 and ATSah_0_3G30240 and ATSah_0_4G29200 and ATSah_0_5G64760 and AtCg00070 and AtCg00080 and AtCg00220 and AtCg00270 and AtCg00300 and AtCg00550 and AtCg00560 and AtCg00570 and AtCg00580 and AtCg00690 and AtCg00700

1235. photosystem II (PSII_h_EXP_630), EC 1.10.3.9
   2 H2O, water [chloroplast] + 4 H+, proton [chloroplast] + 4 Photon [chloroplast] + 2 Plastoquinone-9 [chloroplast] + 0.0101535 prot_G00236 [chloroplast] + 0.00851752 prot_G00247 [chloroplast] + 0.0043989 prot_G00294 [chloroplast] + 0.00585607 prot_G00357 [chloroplast] + 0.00411388 prot_G00602 [chloroplast] + 0.00354605 prot_G00645 [chloroplast] + 0.00334461 prot_G00899 [chloroplast] + 0.0105954 prot_G00948 [chloroplast] + 0.00721216 prot_G00996 [chloroplast] + 0.0170967 prot_G01637 [chloroplast] + 0.0033811 prot_G01701 [chloroplast] + 0.0118793 prot_G01704 [chloroplast] + 0.0266649 prot_G01737 [chloroplast] + 0.0144323 prot_P56761 [chloroplast] + 0.00342562 prot_P56779 [chloroplast] + 0.00150243 prot_P56781 [chloroplast] + 0.0025454 prot_P56782 [chloroplast] + 0.00239724 prot_P56790 [chloroplast] + 0.00163125 prot_P60129 [chloroplast] + 0.00139477 prot_P61839 [chloroplast] + 0.00161446 prot_P62095 [chloroplast] + 0.00152104 prot_P62100 [chloroplast] + 0.00138054 prot_P62109 [chloroplast] + 0.00172321 prot_P62113 [chloroplast] → O2, oxygen [chloroplast] + 4 H+, proton [thylakoidLumen] + 2 Plastoquinol-9 [chloroplast]
   Genes: ATSah_0_CG10040 and ATSah_0_CG10660 and ATSah_0_CG10890 and ATSah_0_CG10980 and ATSah_0_1G15510 and ATSah_0_1G42560 and ATSah_0_1G60130 and ATSah_0_1G70900 and ATSah_0_2G15380 and ATSah_0_2G30860 and ATSah_0_3G30240 and ATSah_0_3G46130 and ATSah_0_4G29200 and AtCg00070 and AtCg00080 and AtCg00220 and AtCg00270 and AtCg00300 and AtCg00550 and AtCg00560 and AtCg00570 and AtCg00580 and AtCg00690 and AtCg00700

1236. photosystem II (PSII_h_EXP_631), EC 1.10.3.9
   2 H2O, water [chloroplast] + 4 H+, proton [chloroplast] + 4 Photon [chloroplast] + 2 Plastoquinone-9 [chloroplast] + 0.0101535 prot_G00236 [chloroplast] + 0.00851752 prot_G00247 [chloroplast] + 0.0043989 prot_G00294 [chloroplast] + 0.00585607 prot_G00357 [chloroplast] + 0.00411388 prot_G00602 [chloroplast] + 0.00354605 prot_G00645 [chloroplast] + 0.00334461 prot_G00899 [chloroplast] + 0.0105954 prot_G00948 [chloroplast] + 0.00721216 prot_G00996 [chloroplast] + 0.0033811 prot_G01591 [chloroplast] + 0.0118793 prot_G01704 [chloroplast] + 0.0170967 prot_G01712 [chloroplast] + 0.0266649 prot_G01737 [chloroplast] + 0.0144323 prot_P56761 [chloroplast] + 0.00342562 prot_P56779 [chloroplast] + 0.00150243 prot_P56781 [chloroplast] + 0.0025454 prot_P56782 [chloroplast] + 0.00239724 prot_P56790 [chloroplast] + 0.00163125 prot_P60129 [chloroplast] + 0.00139477 prot_P61839 [chloroplast] + 0.00161446 prot_P62095 [chloroplast] + 0.00152104 prot_P62100 [chloroplast] + 0.00138054 prot_P62109 [chloroplast] + 0.00172321 prot_P62113 [chloroplast] → O2, oxygen [chloroplast] + 4 H+, proton [thylakoidLumen] + 2 Plastoquinol-9 [chloroplast]
   Genes: ATSah_0_CG10040 and ATSah_0_CG10660 and ATSah_0_CG10880 and ATSah_0_CG10990 and ATSah_0_1G15510 and ATSah_0_1G42560 and ATSah_0_1G60130 and ATSah_0_1G70900 and ATSah_0_2G15380 and ATSah_0_2G30860 and ATSah_0_3G30240 and ATSah_0_3G46130 and ATSah_0_4G29200 and AtCg00070 and AtCg00080 and AtCg00220 and AtCg00270 and AtCg00300 and AtCg00550 and AtCg00560 and AtCg00570 and AtCg00580 and AtCg00690 and AtCg00700

1237. photosystem II (PSII_h_EXP_632), EC 1.10.3.9
   2 H2O, water [chloroplast] + 4 H+, proton [chloroplast] + 4 Photon [chloroplast] + 2 Plastoquinone-9 [chloroplast] + 0.0101535 prot_G00236 [chloroplast] + 0.00851752 prot_G00247 [chloroplast] + 0.0043989 prot_G00294 [chloroplast] + 0.00585607 prot_G00357 [chloroplast] + 0.00411388 prot_G00602 [chloroplast] + 0.00354605 prot_G00645 [chloroplast] + 0.00334461 prot_G00899 [chloroplast] + 0.0105954 prot_G00948 [chloroplast] + 0.00721216 prot_G00996 [chloroplast] + 0.0033811 prot_G01591 [chloroplast] + 0.0266649 prot_G01623 [chloroplast] + 0.0170967 prot_G01637 [chloroplast] + 0.0118793 prot_G01704 [chloroplast] + 0.0144323 prot_P56761 [chloroplast] + 0.00342562 prot_P56779 [chloroplast] + 0.00150243 prot_P56781 [chloroplast] + 0.0025454 prot_P56782 [chloroplast] + 0.00239724 prot_P56790 [chloroplast] + 0.00163125 prot_P60129 [chloroplast] + 0.00139477 prot_P61839 [chloroplast] + 0.00161446 prot_P62095 [chloroplast] + 0.00152104 prot_P62100 [chloroplast] + 0.00138054 prot_P62109 [chloroplast] + 0.00172321 prot_P62113 [chloroplast] → O2, oxygen [chloroplast] + 4 H+, proton [thylakoidLumen] + 2 Plastoquinol-9 [chloroplast]
   Genes: ATSah_0_CG10040 and ATSah_0_CG10560 and ATSah_0_CG10980 and ATSah_0_CG10990 and ATSah_0_1G15510 and ATSah_0_1G42560 and ATSah_0_1G60130 and ATSah_0_1G70900 and ATSah_0_2G15380 and ATSah_0_2G30860 and ATSah_0_3G30240 and ATSah_0_3G46130 and ATSah_0_4G29200 and AtCg00070 and AtCg00080 and AtCg00220 and AtCg00270 and AtCg00300 and AtCg00550 and AtCg00560 and AtCg00570 and AtCg00580 and AtCg00690 and AtCg00700

1238. photosystem II (PSII_h_EXP_633), EC 1.10.3.9
   2 H2O, water [chloroplast] + 4 H+, proton [chloroplast] + 4 Photon [chloroplast] + 2 Plastoquinone-9 [chloroplast] + 0.0101535 prot_G00236 [chloroplast] + 0.00851752 prot_G00247 [chloroplast] + 0.0043989 prot_G00294 [chloroplast] + 0.00585607 prot_G00357 [chloroplast] + 0.00411388 prot_G00602 [chloroplast] + 0.00354605 prot_G00645 [chloroplast] + 0.00334461 prot_G00899 [chloroplast] + 0.0105954 prot_G00948 [chloroplast] + 0.00721216 prot_G00996 [chloroplast] + 0.0170967 prot_G01606 [chloroplast] + 0.0118793 prot_G01662 [chloroplast] + 0.0033811 prot_G01673 [chloroplast] + 0.0266649 prot_G01748 [chloroplast] + 0.0144323 prot_P56761 [chloroplast] + 0.00342562 prot_P56779 [chloroplast] + 0.00150243 prot_P56781 [chloroplast] + 0.0025454 prot_P56782 [chloroplast] + 0.00239724 prot_P56790 [chloroplast] + 0.00163125 prot_P60129 [chloroplast] + 0.00139477 prot_P61839 [chloroplast] + 0.00161446 prot_P62095 [chloroplast] + 0.00152104 prot_P62100 [chloroplast] + 0.00138054 prot_P62109 [chloroplast] + 0.00172321 prot_P62113 [chloroplast] → O2, oxygen [chloroplast] + 4 H+, proton [thylakoidLumen] + 2 Plastoquinol-9 [chloroplast]
   Genes: ATSah_0_CG10150 and ATSah_0_CG10210 and ATSah_0_CG11090 and ATSah_0_CG11100 and ATSah_0_1G15510 and ATSah_0_1G42560 and ATSah_0_1G60130 and ATSah_0_1G70900 and ATSah_0_2G15380 and ATSah_0_2G30860 and ATSah_0_3G30240 and ATSah_0_3G46130 and ATSah_0_4G29200 and AtCg00070 and AtCg00080 and AtCg00220 and AtCg00270 and AtCg00300 and AtCg00550 and AtCg00560 and AtCg00570 and AtCg00580 and AtCg00690 and AtCg00700

1239. photosystem II (PSII_h_EXP_634), EC 1.10.3.9
   2 H2O, water [chloroplast] + 4 H+, proton [chloroplast] + 4 Photon [chloroplast] + 2 Plastoquinone-9 [chloroplast] + 0.0101535 prot_G00236 [chloroplast] + 0.00851752 prot_G00247 [chloroplast] + 0.0043989 prot_G00294 [chloroplast] + 0.00585607 prot_G00357 [chloroplast] + 0.00411388 prot_G00602 [chloroplast] + 0.00354605 prot_G00645 [chloroplast] + 0.00334461 prot_G00899 [chloroplast] + 0.0105954 prot_G00948 [chloroplast] + 0.00721216 prot_G00996 [chloroplast] + 0.0118793 prot_G01662 [chloroplast] + 0.0033811 prot_G01701 [chloroplast] + 0.0170967 prot_G01712 [chloroplast] + 0.0266649 prot_G01722 [chloroplast] + 0.0144323 prot_P56761 [chloroplast] + 0.00342562 prot_P56779 [chloroplast] + 0.00150243 prot_P56781 [chloroplast] + 0.0025454 prot_P56782 [chloroplast] + 0.00239724 prot_P56790 [chloroplast] + 0.00163125 prot_P60129 [chloroplast] + 0.00139477 prot_P61839 [chloroplast] + 0.00161446 prot_P62095 [chloroplast] + 0.00152104 prot_P62100 [chloroplast] + 0.00138054 prot_P62109 [chloroplast] + 0.00172321 prot_P62113 [chloroplast] → O2, oxygen [chloroplast] + 4 H+, proton [thylakoidLumen] + 2 Plastoquinol-9 [chloroplast]
   Genes: ATSah_0_CG10150 and ATSah_0_CG10620 and ATSah_0_CG10880 and ATSah_0_CG10890 and ATSah_0_1G15510 and ATSah_0_1G42560 and ATSah_0_1G60130 and ATSah_0_1G70900 and ATSah_0_2G15380 and ATSah_0_2G30860 and ATSah_0_3G30240 and ATSah_0_3G46130 and ATSah_0_4G29200 and AtCg00070 and AtCg00080 and AtCg00220 and AtCg00270 and AtCg00300 and AtCg00550 and AtCg00560 and AtCg00570 and AtCg00580 and AtCg00690 and AtCg00700

1240. photosystem II (PSII_h_EXP_635), EC 1.10.3.9
   2 H2O, water [chloroplast] + 4 H+, proton [chloroplast] + 4 Photon [chloroplast] + 2 Plastoquinone-9 [chloroplast] + 0.0101535 prot_G00236 [chloroplast] + 0.00851752 prot_G00247 [chloroplast] + 0.0043989 prot_G00294 [chloroplast] + 0.00585607 prot_G00357 [chloroplast] + 0.00411388 prot_G00602 [chloroplast] + 0.00354605 prot_G00645 [chloroplast] + 0.00334461 prot_G00899 [chloroplast] + 0.0105954 prot_G00948 [chloroplast] + 0.00721216 prot_G00996 [chloroplast] + 0.0170967 prot_G01606 [chloroplast] + 0.0115563 prot_G01681 [chloroplast] + 0.0033811 prot_G01701 [chloroplast] + 0.0266649 prot_G01748 [chloroplast] + 0.0144323 prot_P56761 [chloroplast] + 0.00342562 prot_P56779 [chloroplast] + 0.00150243 prot_P56781 [chloroplast] + 0.0025454 prot_P56782 [chloroplast] + 0.00239724 prot_P56790 [chloroplast] + 0.00163125 prot_P60129 [chloroplast] + 0.00139477 prot_P61839 [chloroplast] + 0.00161446 prot_P62095 [chloroplast] + 0.00152104 prot_P62100 [chloroplast] + 0.00138054 prot_P62109 [chloroplast] + 0.00172321 prot_P62113 [chloroplast] → O2, oxygen [chloroplast] + 4 H+, proton [thylakoidLumen] + 2 Plastoquinol-9 [chloroplast]
   Genes: ATSah_0_CG10210 and ATSah_0_CG10340 and ATSah_0_CG10890 and ATSah_0_CG11090 and ATSah_0_1G15510 and ATSah_0_1G42560 and ATSah_0_1G60130 and ATSah_0_1G70900 and ATSah_0_2G15380 and ATSah_0_2G30860 and ATSah_0_3G30240 and ATSah_0_3G46130 and ATSah_0_4G29200 and AtCg00070 and AtCg00080 and AtCg00220 and AtCg00270 and AtCg00300 and AtCg00550 and AtCg00560 and AtCg00570 and AtCg00580 and AtCg00690 and AtCg00700

1241. photosystem II (PSII_h_EXP_636), EC 1.10.3.9
   2 H2O, water [chloroplast] + 4 H+, proton [chloroplast] + 4 Photon [chloroplast] + 2 Plastoquinone-9 [chloroplast] + 0.0101535 prot_G00236 [chloroplast] + 0.00851752 prot_G00247 [chloroplast] + 0.0043989 prot_G00294 [chloroplast] + 0.00585607 prot_G00357 [chloroplast] + 0.00411388 prot_G00602 [chloroplast] + 0.00354605 prot_G00645 [chloroplast] + 0.00334461 prot_G00899 [chloroplast] + 0.0105954 prot_G00948 [chloroplast] + 0.00721216 prot_G00996 [chloroplast] + 0.0033811 prot_G01673 [chloroplast] + 0.0115563 prot_G01681 [chloroplast] + 0.0170967 prot_G01712 [chloroplast] + 0.0266649 prot_G01748 [chloroplast] + 0.0144323 prot_P56761 [chloroplast] + 0.00342562 prot_P56779 [chloroplast] + 0.00150243 prot_P56781 [chloroplast] + 0.0025454 prot_P56782 [chloroplast] + 0.00239724 prot_P56790 [chloroplast] + 0.00163125 prot_P60129 [chloroplast] + 0.00139477 prot_P61839 [chloroplast] + 0.00161446 prot_P62095 [chloroplast] + 0.00152104 prot_P62100 [chloroplast] + 0.00138054 prot_P62109 [chloroplast] + 0.00172321 prot_P62113 [chloroplast] → O2, oxygen [chloroplast] + 4 H+, proton [thylakoidLumen] + 2 Plastoquinol-9 [chloroplast]
   Genes: ATSah_0_CG10210 and ATSah_0_CG10340 and ATSah_0_CG10880 and ATSah_0_CG11100 and ATSah_0_1G15510 and ATSah_0_1G42560 and ATSah_0_1G60130 and ATSah_0_1G70900 and ATSah_0_2G15380 and ATSah_0_2G30860 and ATSah_0_3G30240 and ATSah_0_3G46130 and ATSah_0_4G29200 and AtCg00070 and AtCg00080 and AtCg00220 and AtCg00270 and AtCg00300 and AtCg00550 and AtCg00560 and AtCg00570 and AtCg00580 and AtCg00690 and AtCg00700

1242. photosystem II (PSII_h_EXP_637), EC 1.10.3.9
   2 H2O, water [chloroplast] + 4 H+, proton [chloroplast] + 4 Photon [chloroplast] + 2 Plastoquinone-9 [chloroplast] + 0.0101535 prot_G00236 [chloroplast] + 0.00851752 prot_G00247 [chloroplast] + 0.0043989 prot_G00294 [chloroplast] + 0.00585607 prot_G00357 [chloroplast] + 0.00411388 prot_G00602 [chloroplast] + 0.00354605 prot_G00645 [chloroplast] + 0.00334461 prot_G00899 [chloroplast] + 0.0105954 prot_G00948 [chloroplast] + 0.00721216 prot_G00996 [chloroplast] + 0.0170967 prot_G01637 [chloroplast] + 0.0033811 prot_G01701 [chloroplast] + 0.0118793 prot_G01704 [chloroplast] + 0.0266649 prot_G01722 [chloroplast] + 0.0144323 prot_P56761 [chloroplast] + 0.00342562 prot_P56779 [chloroplast] + 0.00150243 prot_P56781 [chloroplast] + 0.0025454 prot_P56782 [chloroplast] + 0.00239724 prot_P56790 [chloroplast] + 0.00163125 prot_P60129 [chloroplast] + 0.00139477 prot_P61839 [chloroplast] + 0.00161446 prot_P62095 [chloroplast] + 0.00152104 prot_P62100 [chloroplast] + 0.00138054 prot_P62109 [chloroplast] + 0.00172321 prot_P62113 [chloroplast] → O2, oxygen [chloroplast] + 4 H+, proton [thylakoidLumen] + 2 Plastoquinol-9 [chloroplast]
   Genes: ATSah_0_CG10040 and ATSah_0_CG10620 and ATSah_0_CG10890 and ATSah_0_CG10980 and ATSah_0_1G15510 and ATSah_0_1G42560 and ATSah_0_1G60130 and ATSah_0_1G70900 and ATSah_0_2G15380 and ATSah_0_2G30860 and ATSah_0_3G30240 and ATSah_0_3G46130 and ATSah_0_4G29200 and AtCg00070 and AtCg00080 and AtCg00220 and AtCg00270 and AtCg00300 and AtCg00550 and AtCg00560 and AtCg00570 and AtCg00580 and AtCg00690 and AtCg00700

1243. photosystem II (PSII_h_EXP_638), EC 1.10.3.9
   2 H2O, water [chloroplast] + 4 H+, proton [chloroplast] + 4 Photon [chloroplast] + 2 Plastoquinone-9 [chloroplast] + 0.0101535 prot_G00236 [chloroplast] + 0.00851752 prot_G00247 [chloroplast] + 0.0043989 prot_G00294 [chloroplast] + 0.00585607 prot_G00357 [chloroplast] + 0.00411388 prot_G00602 [chloroplast] + 0.00354605 prot_G00645 [chloroplast] + 0.00334461 prot_G00899 [chloroplast] + 0.0105954 prot_G00948 [chloroplast] + 0.00721216 prot_G00996 [chloroplast] + 0.0033811 prot_G01591 [chloroplast] + 0.0118793 prot_G01704 [chloroplast] + 0.0170967 prot_G01712 [chloroplast] + 0.0266649 prot_G01722 [chloroplast] + 0.0144323 prot_P56761 [chloroplast] + 0.00342562 prot_P56779 [chloroplast] + 0.00150243 prot_P56781 [chloroplast] + 0.0025454 prot_P56782 [chloroplast] + 0.00239724 prot_P56790 [chloroplast] + 0.00163125 prot_P60129 [chloroplast] + 0.00139477 prot_P61839 [chloroplast] + 0.00161446 prot_P62095 [chloroplast] + 0.00152104 prot_P62100 [chloroplast] + 0.00138054 prot_P62109 [chloroplast] + 0.00172321 prot_P62113 [chloroplast] → O2, oxygen [chloroplast] + 4 H+, proton [thylakoidLumen] + 2 Plastoquinol-9 [chloroplast]
   Genes: ATSah_0_CG10040 and ATSah_0_CG10620 and ATSah_0_CG10880 and ATSah_0_CG10990 and ATSah_0_1G15510 and ATSah_0_1G42560 and ATSah_0_1G60130 and ATSah_0_1G70900 and ATSah_0_2G15380 and ATSah_0_2G30860 and ATSah_0_3G30240 and ATSah_0_3G46130 and ATSah_0_4G29200 and AtCg00070 and AtCg00080 and AtCg00220 and AtCg00270 and AtCg00300 and AtCg00550 and AtCg00560 and AtCg00570 and AtCg00580 and AtCg00690 and AtCg00700

1244. photosystem II (PSII_h_EXP_639), EC 1.10.3.9
   2 H2O, water [chloroplast] + 4 H+, proton [chloroplast] + 4 Photon [chloroplast] + 2 Plastoquinone-9 [chloroplast] + 0.0101535 prot_G00236 [chloroplast] + 0.00851752 prot_G00247 [chloroplast] + 0.0043989 prot_G00294 [chloroplast] + 0.00585607 prot_G00357 [chloroplast] + 0.00411388 prot_G00602 [chloroplast] + 0.00354605 prot_G00645 [chloroplast] + 0.00334461 prot_G00899 [chloroplast] + 0.0105954 prot_G00948 [chloroplast] + 0.00721216 prot_G00996 [chloroplast] + 0.0033811 prot_G01591 [chloroplast] + 0.0170967 prot_G01637 [chloroplast] + 0.0115563 prot_G01681 [chloroplast] + 0.0266649 prot_G01748 [chloroplast] + 0.0144323 prot_P56761 [chloroplast] + 0.00342562 prot_P56779 [chloroplast] + 0.00150243 prot_P56781 [chloroplast] + 0.0025454 prot_P56782 [chloroplast] + 0.00239724 prot_P56790 [chloroplast] + 0.00163125 prot_P60129 [chloroplast] + 0.00139477 prot_P61839 [chloroplast] + 0.00161446 prot_P62095 [chloroplast] + 0.00152104 prot_P62100 [chloroplast] + 0.00138054 prot_P62109 [chloroplast] + 0.00172321 prot_P62113 [chloroplast] → O2, oxygen [chloroplast] + 4 H+, proton [thylakoidLumen] + 2 Plastoquinol-9 [chloroplast]
   Genes: ATSah_0_CG10210 and ATSah_0_CG10340 and ATSah_0_CG10980 and ATSah_0_CG10990 and ATSah_0_1G15510 and ATSah_0_1G42560 and ATSah_0_1G60130 and ATSah_0_1G70900 and ATSah_0_2G15380 and ATSah_0_2G30860 and ATSah_0_3G30240 and ATSah_0_3G46130 and ATSah_0_4G29200 and AtCg00070 and AtCg00080 and AtCg00220 and AtCg00270 and AtCg00300 and AtCg00550 and AtCg00560 and AtCg00570 and AtCg00580 and AtCg00690 and AtCg00700

1245. photosystem II (PSII_h_EXP_64), EC 1.10.3.9
   2 H2O, water [chloroplast] + 4 H+, proton [chloroplast] + 4 Photon [chloroplast] + 2 Plastoquinone-9 [chloroplast] + 0.0101535 prot_G00236 [chloroplast] + 0.00851752 prot_G00247 [chloroplast] + 0.0043989 prot_G00294 [chloroplast] + 0.00585607 prot_G00357 [chloroplast] + 0.00411388 prot_G00602 [chloroplast] + 0.00354605 prot_G00645 [chloroplast] + 0.00334461 prot_G00899 [chloroplast] + 0.00721216 prot_G00996 [chloroplast] + 0.0106338 prot_G01424 [chloroplast] + 0.0266649 prot_G01579 [chloroplast] + 0.0033811 prot_G01673 [chloroplast] + 0.0118793 prot_G01693 [chloroplast] + 0.0170967 prot_G01712 [chloroplast] + 0.0144323 prot_P56761 [chloroplast] + 0.00342562 prot_P56779 [chloroplast] + 0.00150243 prot_P56781 [chloroplast] + 0.0025454 prot_P56782 [chloroplast] + 0.00239724 prot_P56790 [chloroplast] + 0.00163125 prot_P60129 [chloroplast] + 0.00139477 prot_P61839 [chloroplast] + 0.00161446 prot_P62095 [chloroplast] + 0.00152104 prot_P62100 [chloroplast] + 0.00138054 prot_P62109 [chloroplast] + 0.00172321 prot_P62113 [chloroplast] → O2, oxygen [chloroplast] + 4 H+, proton [thylakoidLumen] + 2 Plastoquinol-9 [chloroplast]
   Genes: ATSah_0_CG10480 and ATSah_0_CG10880 and ATSah_0_CG11100 and ATSah_0_CG11420 and ATSah_0_1G15510 and ATSah_0_1G42560 and ATSah_0_1G60130 and ATSah_0_1G70900 and ATSah_0_2G15380 and ATSah_0_2G30860 and ATSah_0_3G30240 and ATSah_0_4G29200 and ATSah_0_5G64760 and AtCg00070 and AtCg00080 and AtCg00220 and AtCg00270 and AtCg00300 and AtCg00550 and AtCg00560 and AtCg00570 and AtCg00580 and AtCg00690 and AtCg00700

1246. photosystem II (PSII_h_EXP_640), EC 1.10.3.9
   2 H2O, water [chloroplast] + 4 H+, proton [chloroplast] + 4 Photon [chloroplast] + 2 Plastoquinone-9 [chloroplast] + 0.0101535 prot_G00236 [chloroplast] + 0.00851752 prot_G00247 [chloroplast] + 0.0043989 prot_G00294 [chloroplast] + 0.00585607 prot_G00357 [chloroplast] + 0.00411388 prot_G00602 [chloroplast] + 0.00354605 prot_G00645 [chloroplast] + 0.00334461 prot_G00899 [chloroplast] + 0.0105954 prot_G00948 [chloroplast] + 0.00721216 prot_G00996 [chloroplast] + 0.0266649 prot_G01579 [chloroplast] + 0.0170967 prot_G01637 [chloroplast] + 0.0118793 prot_G01662 [chloroplast] + 0.0033811 prot_G01701 [chloroplast] + 0.0144323 prot_P56761 [chloroplast] + 0.00342562 prot_P56779 [chloroplast] + 0.00150243 prot_P56781 [chloroplast] + 0.0025454 prot_P56782 [chloroplast] + 0.00239724 prot_P56790 [chloroplast] + 0.00163125 prot_P60129 [chloroplast] + 0.00139477 prot_P61839 [chloroplast] + 0.00161446 prot_P62095 [chloroplast] + 0.00152104 prot_P62100 [chloroplast] + 0.00138054 prot_P62109 [chloroplast] + 0.00172321 prot_P62113 [chloroplast] → O2, oxygen [chloroplast] + 4 H+, proton [thylakoidLumen] + 2 Plastoquinol-9 [chloroplast]
   Genes: ATSah_0_CG10150 and ATSah_0_CG10480 and ATSah_0_CG10890 and ATSah_0_CG10980 and ATSah_0_1G15510 and ATSah_0_1G42560 and ATSah_0_1G60130 and ATSah_0_1G70900 and ATSah_0_2G15380 and ATSah_0_2G30860 and ATSah_0_3G30240 and ATSah_0_3G46130 and ATSah_0_4G29200 and AtCg00070 and AtCg00080 and AtCg00220 and AtCg00270 and AtCg00300 and AtCg00550 and AtCg00560 and AtCg00570 and AtCg00580 and AtCg00690 and AtCg00700

1247. photosystem II (PSII_h_EXP_641), EC 1.10.3.9
   2 H2O, water [chloroplast] + 4 H+, proton [chloroplast] + 4 Photon [chloroplast] + 2 Plastoquinone-9 [chloroplast] + 0.0101535 prot_G00236 [chloroplast] + 0.00851752 prot_G00247 [chloroplast] + 0.0043989 prot_G00294 [chloroplast] + 0.00585607 prot_G00357 [chloroplast] + 0.00411388 prot_G00602 [chloroplast] + 0.00354605 prot_G00645 [chloroplast] + 0.00334461 prot_G00899 [chloroplast] + 0.0105954 prot_G00948 [chloroplast] + 0.00721216 prot_G00996 [chloroplast] + 0.0266649 prot_G01579 [chloroplast] + 0.0033811 prot_G01591 [chloroplast] + 0.0118793 prot_G01662 [chloroplast] + 0.0170967 prot_G01712 [chloroplast] + 0.0144323 prot_P56761 [chloroplast] + 0.00342562 prot_P56779 [chloroplast] + 0.00150243 prot_P56781 [chloroplast] + 0.0025454 prot_P56782 [chloroplast] + 0.00239724 prot_P56790 [chloroplast] + 0.00163125 prot_P60129 [chloroplast] + 0.00139477 prot_P61839 [chloroplast] + 0.00161446 prot_P62095 [chloroplast] + 0.00152104 prot_P62100 [chloroplast] + 0.00138054 prot_P62109 [chloroplast] + 0.00172321 prot_P62113 [chloroplast] → O2, oxygen [chloroplast] + 4 H+, proton [thylakoidLumen] + 2 Plastoquinol-9 [chloroplast]
   Genes: ATSah_0_CG10150 and ATSah_0_CG10480 and ATSah_0_CG10880 and ATSah_0_CG10990 and ATSah_0_1G15510 and ATSah_0_1G42560 and ATSah_0_1G60130 and ATSah_0_1G70900 and ATSah_0_2G15380 and ATSah_0_2G30860 and ATSah_0_3G30240 and ATSah_0_3G46130 and ATSah_0_4G29200 and AtCg00070 and AtCg00080 and AtCg00220 and AtCg00270 and AtCg00300 and AtCg00550 and AtCg00560 and AtCg00570 and AtCg00580 and AtCg00690 and AtCg00700

1248. photosystem II (PSII_h_EXP_642), EC 1.10.3.9
   2 H2O, water [chloroplast] + 4 H+, proton [chloroplast] + 4 Photon [chloroplast] + 2 Plastoquinone-9 [chloroplast] + 0.0101535 prot_G00236 [chloroplast] + 0.00851752 prot_G00247 [chloroplast] + 0.0043989 prot_G00294 [chloroplast] + 0.00585607 prot_G00357 [chloroplast] + 0.00411388 prot_G00602 [chloroplast] + 0.00354605 prot_G00645 [chloroplast] + 0.00334461 prot_G00899 [chloroplast] + 0.0105954 prot_G00948 [chloroplast] + 0.00721216 prot_G00996 [chloroplast] + 0.0266649 prot_G01579 [chloroplast] + 0.0170967 prot_G01606 [chloroplast] + 0.0033811 prot_G01701 [chloroplast] + 0.0118793 prot_G01704 [chloroplast] + 0.0144323 prot_P56761 [chloroplast] + 0.00342562 prot_P56779 [chloroplast] + 0.00150243 prot_P56781 [chloroplast] + 0.0025454 prot_P56782 [chloroplast] + 0.00239724 prot_P56790 [chloroplast] + 0.00163125 prot_P60129 [chloroplast] + 0.00139477 prot_P61839 [chloroplast] + 0.00161446 prot_P62095 [chloroplast] + 0.00152104 prot_P62100 [chloroplast] + 0.00138054 prot_P62109 [chloroplast] + 0.00172321 prot_P62113 [chloroplast] → O2, oxygen [chloroplast] + 4 H+, proton [thylakoidLumen] + 2 Plastoquinol-9 [chloroplast]
   Genes: ATSah_0_CG10040 and ATSah_0_CG10480 and ATSah_0_CG10890 and ATSah_0_CG11090 and ATSah_0_1G15510 and ATSah_0_1G42560 and ATSah_0_1G60130 and ATSah_0_1G70900 and ATSah_0_2G15380 and ATSah_0_2G30860 and ATSah_0_3G30240 and ATSah_0_3G46130 and ATSah_0_4G29200 and AtCg00070 and AtCg00080 and AtCg00220 and AtCg00270 and AtCg00300 and AtCg00550 and AtCg00560 and AtCg00570 and AtCg00580 and AtCg00690 and AtCg00700

1249. photosystem II (PSII_h_EXP_643), EC 1.10.3.9
   2 H2O, water [chloroplast] + 4 H+, proton [chloroplast] + 4 Photon [chloroplast] + 2 Plastoquinone-9 [chloroplast] + 0.0101535 prot_G00236 [chloroplast] + 0.00851752 prot_G00247 [chloroplast] + 0.0043989 prot_G00294 [chloroplast] + 0.00585607 prot_G00357 [chloroplast] + 0.00411388 prot_G00602 [chloroplast] + 0.00354605 prot_G00645 [chloroplast] + 0.00334461 prot_G00899 [chloroplast] + 0.0105954 prot_G00948 [chloroplast] + 0.00721216 prot_G00996 [chloroplast] + 0.0266649 prot_G01579 [chloroplast] + 0.0033811 prot_G01673 [chloroplast] + 0.0118793 prot_G01704 [chloroplast] + 0.0170967 prot_G01712 [chloroplast] + 0.0144323 prot_P56761 [chloroplast] + 0.00342562 prot_P56779 [chloroplast] + 0.00150243 prot_P56781 [chloroplast] + 0.0025454 prot_P56782 [chloroplast] + 0.00239724 prot_P56790 [chloroplast] + 0.00163125 prot_P60129 [chloroplast] + 0.00139477 prot_P61839 [chloroplast] + 0.00161446 prot_P62095 [chloroplast] + 0.00152104 prot_P62100 [chloroplast] + 0.00138054 prot_P62109 [chloroplast] + 0.00172321 prot_P62113 [chloroplast] → O2, oxygen [chloroplast] + 4 H+, proton [thylakoidLumen] + 2 Plastoquinol-9 [chloroplast]
   Genes: ATSah_0_CG10040 and ATSah_0_CG10480 and ATSah_0_CG10880 and ATSah_0_CG11100 and ATSah_0_1G15510 and ATSah_0_1G42560 and ATSah_0_1G60130 and ATSah_0_1G70900 and ATSah_0_2G15380 and ATSah_0_2G30860 and ATSah_0_3G30240 and ATSah_0_3G46130 and ATSah_0_4G29200 and AtCg00070 and AtCg00080 and AtCg00220 and AtCg00270 and AtCg00300 and AtCg00550 and AtCg00560 and AtCg00570 and AtCg00580 and AtCg00690 and AtCg00700

1250. photosystem II (PSII_h_EXP_644), EC 1.10.3.9
   2 H2O, water [chloroplast] + 4 H+, proton [chloroplast] + 4 Photon [chloroplast] + 2 Plastoquinone-9 [chloroplast] + 0.0101535 prot_G00236 [chloroplast] + 0.00851752 prot_G00247 [chloroplast] + 0.0043989 prot_G00294 [chloroplast] + 0.00585607 prot_G00357 [chloroplast] + 0.00411388 prot_G00602 [chloroplast] + 0.00354605 prot_G00645 [chloroplast] + 0.00334461 prot_G00899 [chloroplast] + 0.0105954 prot_G00948 [chloroplast] + 0.00721216 prot_G00996 [chloroplast] + 0.0266649 prot_G01579 [chloroplast] + 0.0033811 prot_G01591 [chloroplast] + 0.0170967 prot_G01637 [chloroplast] + 0.0118793 prot_G01704 [chloroplast] + 0.0144323 prot_P56761 [chloroplast] + 0.00342562 prot_P56779 [chloroplast] + 0.00150243 prot_P56781 [chloroplast] + 0.0025454 prot_P56782 [chloroplast] + 0.00239724 prot_P56790 [chloroplast] + 0.00163125 prot_P60129 [chloroplast] + 0.00139477 prot_P61839 [chloroplast] + 0.00161446 prot_P62095 [chloroplast] + 0.00152104 prot_P62100 [chloroplast] + 0.00138054 prot_P62109 [chloroplast] + 0.00172321 prot_P62113 [chloroplast] → O2, oxygen [chloroplast] + 4 H+, proton [thylakoidLumen] + 2 Plastoquinol-9 [chloroplast]
   Genes: ATSah_0_CG10040 and ATSah_0_CG10480 and ATSah_0_CG10980 and ATSah_0_CG10990 and ATSah_0_1G15510 and ATSah_0_1G42560 and ATSah_0_1G60130 and ATSah_0_1G70900 and ATSah_0_2G15380 and ATSah_0_2G30860 and ATSah_0_3G30240 and ATSah_0_3G46130 and ATSah_0_4G29200 and AtCg00070 and AtCg00080 and AtCg00220 and AtCg00270 and AtCg00300 and AtCg00550 and AtCg00560 and AtCg00570 and AtCg00580 and AtCg00690 and AtCg00700

1251. photosystem II (PSII_h_EXP_645), EC 1.10.3.9
   2 H2O, water [chloroplast] + 4 H+, proton [chloroplast] + 4 Photon [chloroplast] + 2 Plastoquinone-9 [chloroplast] + 0.0101535 prot_G00236 [chloroplast] + 0.00851752 prot_G00247 [chloroplast] + 0.0043989 prot_G00294 [chloroplast] + 0.00585607 prot_G00357 [chloroplast] + 0.00411388 prot_G00602 [chloroplast] + 0.00354605 prot_G00645 [chloroplast] + 0.00334461 prot_G00899 [chloroplast] + 0.0105954 prot_G00948 [chloroplast] + 0.00721216 prot_G00996 [chloroplast] + 0.0266649 prot_G01623 [chloroplast] + 0.0118793 prot_G01662 [chloroplast] + 0.0033811 prot_G01701 [chloroplast] + 0.0170967 prot_G01712 [chloroplast] + 0.0144323 prot_P56761 [chloroplast] + 0.00342562 prot_P56779 [chloroplast] + 0.00150243 prot_P56781 [chloroplast] + 0.0025454 prot_P56782 [chloroplast] + 0.00239724 prot_P56790 [chloroplast] + 0.00163125 prot_P60129 [chloroplast] + 0.00139477 prot_P61839 [chloroplast] + 0.00161446 prot_P62095 [chloroplast] + 0.00152104 prot_P62100 [chloroplast] + 0.00138054 prot_P62109 [chloroplast] + 0.00172321 prot_P62113 [chloroplast] → O2, oxygen [chloroplast] + 4 H+, proton [thylakoidLumen] + 2 Plastoquinol-9 [chloroplast]
   Genes: ATSah_0_CG10150 and ATSah_0_CG10560 and ATSah_0_CG10880 and ATSah_0_CG10890 and ATSah_0_1G15510 and ATSah_0_1G42560 and ATSah_0_1G60130 and ATSah_0_1G70900 and ATSah_0_2G15380 and ATSah_0_2G30860 and ATSah_0_3G30240 and ATSah_0_3G46130 and ATSah_0_4G29200 and AtCg00070 and AtCg00080 and AtCg00220 and AtCg00270 and AtCg00300 and AtCg00550 and AtCg00560 and AtCg00570 and AtCg00580 and AtCg00690 and AtCg00700

1252. photosystem II (PSII_h_EXP_646), EC 1.10.3.9
   2 H2O, water [chloroplast] + 4 H+, proton [chloroplast] + 4 Photon [chloroplast] + 2 Plastoquinone-9 [chloroplast] + 0.0101535 prot_G00236 [chloroplast] + 0.00851752 prot_G00247 [chloroplast] + 0.0043989 prot_G00294 [chloroplast] + 0.00585607 prot_G00357 [chloroplast] + 0.00411388 prot_G00602 [chloroplast] + 0.00354605 prot_G00645 [chloroplast] + 0.00334461 prot_G00899 [chloroplast] + 0.0105954 prot_G00948 [chloroplast] + 0.00721216 prot_G00996 [chloroplast] + 0.0033811 prot_G01701 [chloroplast] + 0.0118793 prot_G01704 [chloroplast] + 0.0170967 prot_G01712 [chloroplast] + 0.0266649 prot_G01737 [chloroplast] + 0.0144323 prot_P56761 [chloroplast] + 0.00342562 prot_P56779 [chloroplast] + 0.00150243 prot_P56781 [chloroplast] + 0.0025454 prot_P56782 [chloroplast] + 0.00239724 prot_P56790 [chloroplast] + 0.00163125 prot_P60129 [chloroplast] + 0.00139477 prot_P61839 [chloroplast] + 0.00161446 prot_P62095 [chloroplast] + 0.00152104 prot_P62100 [chloroplast] + 0.00138054 prot_P62109 [chloroplast] + 0.00172321 prot_P62113 [chloroplast] → O2, oxygen [chloroplast] + 4 H+, proton [thylakoidLumen] + 2 Plastoquinol-9 [chloroplast]
   Genes: ATSah_0_CG10040 and ATSah_0_CG10660 and ATSah_0_CG10880 and ATSah_0_CG10890 and ATSah_0_1G15510 and ATSah_0_1G42560 and ATSah_0_1G60130 and ATSah_0_1G70900 and ATSah_0_2G15380 and ATSah_0_2G30860 and ATSah_0_3G30240 and ATSah_0_3G46130 and ATSah_0_4G29200 and AtCg00070 and AtCg00080 and AtCg00220 and AtCg00270 and AtCg00300 and AtCg00550 and AtCg00560 and AtCg00570 and AtCg00580 and AtCg00690 and AtCg00700

1253. photosystem II (PSII_h_EXP_647), EC 1.10.3.9
   2 H2O, water [chloroplast] + 4 H+, proton [chloroplast] + 4 Photon [chloroplast] + 2 Plastoquinone-9 [chloroplast] + 0.0101535 prot_G00236 [chloroplast] + 0.00851752 prot_G00247 [chloroplast] + 0.0043989 prot_G00294 [chloroplast] + 0.00585607 prot_G00357 [chloroplast] + 0.00411388 prot_G00602 [chloroplast] + 0.00354605 prot_G00645 [chloroplast] + 0.00334461 prot_G00899 [chloroplast] + 0.0105954 prot_G00948 [chloroplast] + 0.00721216 prot_G00996 [chloroplast] + 0.0266649 prot_G01623 [chloroplast] + 0.0170967 prot_G01637 [chloroplast] + 0.0033811 prot_G01701 [chloroplast] + 0.0118793 prot_G01704 [chloroplast] + 0.0144323 prot_P56761 [chloroplast] + 0.00342562 prot_P56779 [chloroplast] + 0.00150243 prot_P56781 [chloroplast] + 0.0025454 prot_P56782 [chloroplast] + 0.00239724 prot_P56790 [chloroplast] + 0.00163125 prot_P60129 [chloroplast] + 0.00139477 prot_P61839 [chloroplast] + 0.00161446 prot_P62095 [chloroplast] + 0.00152104 prot_P62100 [chloroplast] + 0.00138054 prot_P62109 [chloroplast] + 0.00172321 prot_P62113 [chloroplast] → O2, oxygen [chloroplast] + 4 H+, proton [thylakoidLumen] + 2 Plastoquinol-9 [chloroplast]
   Genes: ATSah_0_CG10040 and ATSah_0_CG10560 and ATSah_0_CG10890 and ATSah_0_CG10980 and ATSah_0_1G15510 and ATSah_0_1G42560 and ATSah_0_1G60130 and ATSah_0_1G70900 and ATSah_0_2G15380 and ATSah_0_2G30860 and ATSah_0_3G30240 and ATSah_0_3G46130 and ATSah_0_4G29200 and AtCg00070 and AtCg00080 and AtCg00220 and AtCg00270 and AtCg00300 and AtCg00550 and AtCg00560 and AtCg00570 and AtCg00580 and AtCg00690 and AtCg00700